NAD metabolism in Bacillus cereus BAG3O 2
Subsystem of AGORA2 Bacillus cereus BAG3O 2, a genome-scale metabolic model of Bacillus cereus BAG3O 2, version 2.01. It holds 18 reactions and 30 genes.

1. L-aspartate oxidase (ASPO1), EC 1.4.3.16
   L-aspartate + Water + O2 -> Hydrogen peroxide + Ammonium + Oxaloacetate  (cytosol)
   Genes: IE1_RS05615 or WP_001138536.1

2. L-aspartate oxidase (ASPO5), EC 1.4.3.16
   L-aspartate + Fumarate -> proton + Iminoaspartate + Succinate  (cytosol)

3. quinolinate synthase (QULNS), EC 4.1.99.-
   Dihydroxyacetone phosphate + Iminoaspartate -> 2 Water + hydrogenphosphate + quinolinate(2-)  (cytosol)
   Genes: 1053182.3.1102.peg

4. Nicotinate-Nucleotide Diphosphorylase (Carboxylating) (NNDPR), EC 2.4.2.19
   2 proton + 5-Phospho-alpha-D-ribose 1-diphosphate + quinolinate(2-) -> Carbon dioxide + Nicotinate D-ribonucleotide + Diphosphate  (cytosol)
   Genes: 1053182.3.1101.peg

5. Nicotinate-Nucleotide Adenylyltransferase (NNATr), EC 2.7.7.1, 2.7.7.18
   ATP + proton + Nicotinate D-ribonucleotide -> Deamino-NAD+ + Diphosphate  (cytosol)
   Genes: 1053182.3.1197_4.peg

6. NAD synthase (nh3) (NADS1), EC 6.3.1.5, 6.3.5.1
   ATP + Deamino-NAD+ + Ammonium -> AMP + proton + Nicotinamide adenine dinucleotide + Diphosphate  (cytosol)
   Genes: 1053182.3.3672.peg

7. Nicotinate-nucleotide dimethylbenzimidazole phosphoribosyltransferase (NNDMBRT), EC 2.4.2.21
   5,6-Dimethylbenzimidazole + Nicotinate D-ribonucleotide -> N1-(5-Phospho-alpha-D-ribosyl)-5,6-dimethylbenzimidazole + proton + Nicotinate  (cytosol)

8. NAPRTase (NAPRT), EC 2.4.2.11
   proton + Nicotinate + 5-Phospho-alpha-D-ribose 1-diphosphate -> Nicotinate D-ribonucleotide + Diphosphate  (cytosol)
   Genes: IE1_RS04340 or IE1_RS24780 or WP_000658370.1 or WP_000150186.1

9. Nicotinate D-Ribonucleotide Phosphohydrolase (NT5C), EC 3.1.3.-, 3.1.3.5
   Water + Nicotinate D-ribonucleotide -> Nicotinate D-ribonucleoside + hydrogenphosphate  (cytosol)
   Genes: IE1_RS12270 or IE1_RS07265

10. nucleotide phosphatase (NP1_r), EC 2.4.2.1
   proton + Nicotinate + alpha-D-Ribose 1-phosphate <-> Nicotinate D-ribonucleoside + hydrogenphosphate  (cytosol)
   Genes: (IE1_RS20545 or IE1_RS07335 or IE1_RS03065) or (WP_001078446.1 or WP_000110705.1)

11. Nicotinamide-D-Ribonucleotide Amidohydrolase (r0527), EC 3.5.1.42
   Water + NMN <-> Ammonium + Nicotinate D-ribonucleotide  (cytosol)
   Genes: IE1_RS14200 or WP_000768750.1 or WP_000844643.1 or WP_000346263.1 or IE1_RS11615 or IE1_RS12780

12. L-aspartate oxidase (ASPO6), EC 1.4.3.16
   L-aspartate + O2 -> Hydrogen peroxide + proton + Iminoaspartate  (cytosol)
   Genes: 1053182.3.1100.peg

13. NAD Kinase (NADK), EC 2.7.1.23
   ATP + Nicotinamide adenine dinucleotide -> ADP + proton + Nicotinamide adenine dinucleotide phosphate  (cytosol)
   Genes: IE1_RS21800 or WP_000673182.1

14. NAD kinase (dTTP) (NADK2), EC 2.7.1.23
   dTTP + Nicotinamide adenine dinucleotide -> dTDP + proton + Nicotinamide adenine dinucleotide phosphate  (cytosol)
   Genes: IE1_RS21800 or WP_000673182.1

15. nicotinamide-nucleotide adenylyltransferase (NMNAT), EC 2.7.7.1, 2.7.7.18
   ATP + proton + NMN -> Nicotinamide adenine dinucleotide + Diphosphate  (cytosol)
   Genes: IE1_RS06435 or IE1_RS06105

16. NMN phosphatase (NMNPH), EC 3.1.3.2
   ADP + proton + NMN -> ATP + N-Ribosylnicotinamide  (cytosol)
   Genes: IE1_RS08755

17. Purine-Nucleoside Phosphorylase (PNP), EC 2.4.2.-, 2.4.2.1
   hydrogenphosphate + N-Ribosylnicotinamide <-> proton + Nicotinamide + alpha-D-Ribose 1-phosphate  (cytosol)
   Genes: (IE1_RS20545 or IE1_RS03065 or IE1_RS07335) or IE1_RS07335 or (WP_000110705.1 or WP_001078446.1)

18. nicotinamidase (NNAM), EC 3.5.1.19
   Water + Nicotinamide -> Nicotinate + Ammonium  (cytosol)
   Genes: IE1_RS17195